# Biosynthesis of amino acids - Granulosicoccus antarcticus
KEGG pathway gai01230
Organism: Granulosicoccus antarcticus (Prokaryotes > Bacteria > other Gammaproteobacteria > Granulosicoccus)
The steps and any description are KEGG's general ones. This genome's genes are matched to them by orthology.
Class: Pathway map

This map presents a modular architecture of the biosynthesis pathways of twenty amino acids, which may be viewed as consisting of the core part and its extensions. The core part is the KEGG module for conversion of three-carbon compounds from glyceraldehyde-3P to pyruvate, together with the pathways around serine and glycine. This KEGG module is the most conserved one in the KEGG MODULE database and is found in almost all the completely sequenced genomes. The extensions are the pathways containing the reaction modules RM001, RM033, RM032, and RM002 for biosynthesis of branched-chain amino acids (left) and basic amino acids (bottom), and the pathways for biosynthesis of histidine and aromatic amino acids (top right). It is interesting to note that the so-called essential amino acids that cannot be synthesized in human and other organisms generally appear in these extensions. Furthermore, the bottom extension of basic amino acids appears to be most divergent containing multiple pathways for lysine biosynthesis and multiple gene sets for arginine biosynthesis.

Valine/isoleucine biosynthesis, pyruvate => valine / 2-oxobutanoate => isoleucine (module M00019, complete in this genome)
(1) Pyruvate => (S)-2-Acetolactate. (S)-2-Acetolactate + CO2 <=> 2 Pyruvate (R00226, EC 2.2.1.6). Catalysed by acetolactate synthase I/II/III large subunit: ilvI_1 (IMCC3135_15630); acetolactate synthase I/III small subunit: ilvH (IMCC3135_27485).
(2) (S)-2-Acetolactate <=> 3-Hydroxy-3-methyl-2-oxobutanoic acid (R05071, EC 1.1.1.86). Catalysed by ketol-acid reductoisomerase: ilvC (IMCC3135_13065).
(3) 3-Hydroxy-3-methyl-2-oxobutanoic acid => (R)-2,3-Dihydroxy-3-methylbutanoate. (R)-2,3-Dihydroxy-3-methylbutanoate + NADP+ <=> 3-Hydroxy-3-methyl-2-oxobutanoic acid + NADPH + H+ (R04440, EC 1.1.1.86). Catalysed by ketol-acid reductoisomerase: ilvC.
- Alternative to steps 2-3: (S)-2-Acetolactate => (R)-2,3-Dihydroxy-3-methylbutanoate. (R)-2,3-Dihydroxy-3-methylbutanoate + NADP+ <=> (S)-2-Acetolactate + NADPH + H+ (R04439, EC 1.1.1.86). Catalysed by ketol-acid reductoisomerase: ilvC.
(4) (R)-2,3-Dihydroxy-3-methylbutanoate => 3-Methyl-2-oxobutanoic acid. (R)-2,3-Dihydroxy-3-methylbutanoate <=> 3-Methyl-2-oxobutanoic acid + H2O (R04441, EC 4.2.1.9). Catalysed by dihydroxy-acid dehydratase: ilvD (IMCC3135_07240).
(5) 3-Methyl-2-oxobutanoic acid <=> L-Valine. L-Valine + 2-Oxoglutarate <=> 3-Methyl-2-oxobutanoic acid + L-Glutamate (R01214, EC 2.6.1.42). Catalysed by branched-chain amino acid aminotransferase: ilvE_1 (IMCC3135_06645), ilvE_2 (IMCC3135_09645), ilvK (IMCC3135_12400), ilvE_3 (IMCC3135_22310).
(6) New starting compound: 2-Oxobutanoate => (S)-2-Aceto-2-hydroxybutanoate. Pyruvate + 2-Oxobutanoate <=> (S)-2-Aceto-2-hydroxybutanoate + CO2 (R08648, EC 2.2.1.6). Catalysed by acetolactate synthase I/II/III large subunit: ilvI_1; acetolactate synthase I/III small subunit: ilvH.
(7) (S)-2-Aceto-2-hydroxybutanoate <=> (R)-3-Hydroxy-3-methyl-2-oxopentanoate (R05069, EC 1.1.1.86). Catalysed by ketol-acid reductoisomerase: ilvC.
(8) (R)-3-Hydroxy-3-methyl-2-oxopentanoate => (R)-2,3-Dihydroxy-3-methylpentanoate. (R)-2,3-Dihydroxy-3-methylpentanoate + NADP+ <=> (R)-3-Hydroxy-3-methyl-2-oxopentanoate + NADPH + H+ (R05068, EC 1.1.1.86). Catalysed by ketol-acid reductoisomerase: ilvC.
(9) (R)-2,3-Dihydroxy-3-methylpentanoate => (S)-3-Methyl-2-oxopentanoic acid. (R)-2,3-Dihydroxy-3-methylpentanoate <=> (S)-3-Methyl-2-oxopentanoic acid + H2O (R05070, EC 4.2.1.9). Catalysed by dihydroxy-acid dehydratase: ilvD.
(10) (S)-3-Methyl-2-oxopentanoic acid <=> L-Isoleucine. L-Isoleucine + 2-Oxoglutarate <=> (S)-3-Methyl-2-oxopentanoic acid + L-Glutamate (R02199, EC 2.6.1.42). Catalysed by branched-chain amino acid aminotransferase: ilvE_1, ilvE_2, ilvK, ilvE_3.

Lysine biosynthesis, succinyl-DAP pathway, aspartate => lysine (module M00016, complete in this genome)
(1) L-Aspartate => 4-Phospho-L-aspartate. ATP + L-Aspartate <=> ADP + 4-Phospho-L-aspartate (R00480, EC 2.7.2.4). Catalysed by aspartate kinase: lysC (IMCC3135_11905).
(2) 4-Phospho-L-aspartate => L-Aspartate 4-semialdehyde. L-Aspartate 4-semialdehyde + Orthophosphate + NADP+ <=> 4-Phospho-L-aspartate + NADPH + H+ (R02291, EC 1.2.1.11). Catalysed by aspartate-semialdehyde dehydrogenase: asd2 (IMCC3135_26410).
(3) L-Aspartate 4-semialdehyde => (2S,4S)-4-Hydroxy-2,3,4,5-tetrahydrodipicolinate. L-Aspartate 4-semialdehyde + Pyruvate <=> (2S,4S)-4-Hydroxy-2,3,4,5-tetrahydrodipicolinate + H2O (R10147, EC 4.3.3.7). Catalysed by 4-hydroxy-tetrahydrodipicolinate synthase: dapA_1 (IMCC3135_02525), dapA_2 (IMCC3135_03135), dapA_3 (IMCC3135_19910), dapA_4 (IMCC3135_30115), dapA_5 (IMCC3135_30565).
(4) (2S,4S)-4-Hydroxy-2,3,4,5-tetrahydrodipicolinate => 2,3,4,5-Tetrahydrodipicolinate. 2,3,4,5-Tetrahydrodipicolinate + NAD+ + H2O <=> (2S,4S)-4-Hydroxy-2,3,4,5-tetrahydrodipicolinate + NADH + H+ (R04198, EC 1.17.1.8). Catalysed by 4-hydroxy-tetrahydrodipicolinate reductase: dapB (IMCC3135_24020). Alternatively: 2,3,4,5-Tetrahydrodipicolinate + NADP+ + H2O <=> (2S,4S)-4-Hydroxy-2,3,4,5-tetrahydrodipicolinate + NADPH + H+ (R04199, EC 1.17.1.8). Catalysed by 4-hydroxy-tetrahydrodipicolinate reductase: dapB.
(5) 2,3,4,5-Tetrahydrodipicolinate => N-Succinyl-2-L-amino-6-oxoheptanedioate. Succinyl-CoA + 2,3,4,5-Tetrahydrodipicolinate + H2O <=> CoA + N-Succinyl-2-L-amino-6-oxoheptanedioate (R04365, EC 2.3.1.117). Catalysed by 2,3,4,5-tetrahydropyridine-2,6-dicarboxylate N-succinyltransferase: dapD (IMCC3135_26100).
(6) N-Succinyl-2-L-amino-6-oxoheptanedioate => N-Succinyl-LL-2,6-diaminoheptanedioate. N-Succinyl-LL-2,6-diaminoheptanedioate + 2-Oxoglutarate <=> N-Succinyl-2-L-amino-6-oxoheptanedioate + L-Glutamate (R04475, EC 2.6.1.17). Catalysed by acetylornithine/N-succinyldiaminopimelate aminotransferase: argD (IMCC3135_31870); N-succinyldiaminopimelate aminotransferase: dapL (IMCC3135_26095).
(7) N-Succinyl-LL-2,6-diaminoheptanedioate => LL-2,6-Diaminoheptanedioate. N-Succinyl-LL-2,6-diaminoheptanedioate + H2O <=> Succinate + LL-2,6-Diaminoheptanedioate (R02734, EC 3.5.1.18). Catalysed by succinyl-diaminopimelate desuccinylase: argE_1 (IMCC3135_14915), dapE_1 (IMCC3135_16605), dapE_3 (IMCC3135_25545), dapE_4 (IMCC3135_31950).
(8) LL-2,6-Diaminoheptanedioate <=> meso-2,6-Diaminoheptanedioate (R02735, EC 5.1.1.7). Catalysed by diaminopimelate epimerase: dapF (IMCC3135_00070).
(9) meso-2,6-Diaminoheptanedioate => L-Lysine. meso-2,6-Diaminoheptanedioate <=> L-Lysine + CO2 (R00451, EC 4.1.1.20). Catalysed by diaminopimelate decarboxylase: lysA (IMCC3135_00065).

Histidine biosynthesis, PRPP => histidine (module M00026, complete in this genome)
(1) 5-Phospho-alpha-D-ribose 1-diphosphate => 1-(5-Phospho-D-ribosyl)-ATP. 1-(5-Phospho-D-ribosyl)-ATP + Diphosphate <=> ATP + 5-Phospho-alpha-D-ribose 1-diphosphate (R01071, EC 2.4.2.17). Catalysed by ATP phosphoribosyltransferase: hisG (IMCC3135_29300); ATP phosphoribosyltransferase regulatory subunit: hisZ (IMCC3135_25055).
(2) 1-(5-Phospho-D-ribosyl)-ATP => Phosphoribosyl-AMP. 1-(5-Phospho-D-ribosyl)-ATP + H2O <=> Phosphoribosyl-AMP + Diphosphate (R04035, EC 3.6.1.31). Catalysed by phosphoribosyl-ATP pyrophosphohydrolase: hisE (IMCC3135_32130).
(3) Phosphoribosyl-AMP => 5-(5-Phospho-D-ribosylaminoformimino)-1-(5-phosphoribosyl)-imidazole-4-carboxamide. Phosphoribosyl-AMP + H2O <=> 5-(5-Phospho-D-ribosylaminoformimino)-1-(5-phosphoribosyl)-imidazole-4-carboxamide (R04037, EC 3.5.4.19). Catalysed by phosphoribosyl-AMP cyclohydrolase: hisI (IMCC3135_32135).
(4) 5-(5-Phospho-D-ribosylaminoformimino)-1-(5-phosphoribosyl)-imidazole-4-carboxamide <=> N-(5'-Phospho-D-1'-ribulosylformimino)-5-amino-1-(5''-phospho-D-ribosyl)-4-imidazolecarboxamide (R04640, EC 5.3.1.16). Catalysed by phosphoribosylformimino-5-aminoimidazole carboxamide ribotide isomerase: hisA (IMCC3135_32150).
(5) N-(5'-Phospho-D-1'-ribulosylformimino)-5-amino-1-(5''-phospho-D-ribosyl)-4-imidazolecarboxamide => D-erythro-1-(Imidazol-4-yl)glycerol 3-phosphate. N-(5'-Phospho-D-1'-ribulosylformimino)-5-amino-1-(5''-phospho-D-ribosyl)-4-imidazolecarboxamide + L-Glutamine <=> D-erythro-1-(Imidazol-4-yl)glycerol 3-phosphate + 1-(5'-Phosphoribosyl)-5-amino-4-imidazolecarboxamide + L-Glutamate (R04558, EC 4.3.2.10). Catalysed by imidazole glycerol-phosphate synthase subunit HisF: hisF (IMCC3135_32145); imidazole glycerol-phosphate synthase subunit HisH: hisH1 (IMCC3135_32155).
(6) D-erythro-1-(Imidazol-4-yl)glycerol 3-phosphate => 3-(Imidazol-4-yl)-2-oxopropyl phosphate. D-erythro-1-(Imidazol-4-yl)glycerol 3-phosphate <=> 3-(Imidazol-4-yl)-2-oxopropyl phosphate + H2O (R03457, EC 4.2.1.19). Catalysed by imidazoleglycerol-phosphate dehydratase: hisB (IMCC3135_32160).
(7) 3-(Imidazol-4-yl)-2-oxopropyl phosphate => L-Histidinol phosphate. L-Histidinol phosphate + 2-Oxoglutarate <=> 3-(Imidazol-4-yl)-2-oxopropyl phosphate + L-Glutamate (R03243, EC 2.6.1.9). Catalysed by histidinol-phosphate aminotransferase: hisC_1 (IMCC3135_00680), hisC_2 (IMCC3135_04185).
(8) L-Histidinol phosphate => L-Histidinol. L-Histidinol phosphate + H2O <=> L-Histidinol + Orthophosphate (R03013, EC 3.1.3.15). Catalysed by histidinol-phosphatase (PHP family): ycdX (IMCC3135_02905); histidinol-phosphatase: hisN_1 (IMCC3135_24885).
(9) L-Histidinol => L-Histidinal. L-Histidinol + NAD+ <=> L-Histidinal + NADH + H+ (R03012, EC 1.1.1.23). Catalysed by histidinol dehydrogenase: hisD_1 (IMCC3135_06965), hisD_2 (IMCC3135_19760).
(10) L-Histidinal => L-Histidine. L-Histidinal + H2O + NAD+ <=> L-Histidine + NADH + H+ (R01163, EC 1.1.1.23). Catalysed by histidinol dehydrogenase: hisD_1, hisD_2.

Methionine biosynthesis, aspartate => homoserine => methionine (module M00017, complete in this genome)
(1) L-Aspartate => 4-Phospho-L-aspartate. Reaction R00480 (lysC), as in step 1 of module M00016.
(2) 4-Phospho-L-aspartate => L-Aspartate 4-semialdehyde. Reaction R02291 (asd2), as in step 2 of module M00016.
(3) L-Aspartate 4-semialdehyde => L-Homoserine. L-Homoserine + NAD+ <=> L-Aspartate 4-semialdehyde + NADH + H+ (R01773, EC 1.1.1.3). Catalysed by homoserine dehydrogenase: hom (IMCC3135_25385). Alternatively: L-Homoserine + NADP+ <=> L-Aspartate 4-semialdehyde + NADPH + H+ (R01775, EC 1.1.1.3). Catalysed by homoserine dehydrogenase: hom.
(4) L-Homoserine => O-Succinyl-L-homoserine. Succinyl-CoA + L-Homoserine <=> CoA + O-Succinyl-L-homoserine (R01777, EC 2.3.1.46). Catalysed by homoserine O-succinyltransferase/O-acetyltransferase: metA (IMCC3135_04925).
(5) O-Succinyl-L-homoserine => L-Cystathionine. O-Succinyl-L-homoserine + L-Cysteine <=> L-Cystathionine + Succinate (R03260, EC 2.5.1.48). Catalysed by cystathionine gamma-synthase: mgl_1 (IMCC3135_10450), metC_2 (IMCC3135_28230).
(6) From the product of step 3: L-Homoserine => O-Phospho-L-homoserine. Reaction R01771. No gene is listed for this step.
(7) O-Phospho-L-homoserine => L-Cystathionine. Reaction R13363. No gene is listed for this step.
(8) L-Cystathionine => L-Homocysteine. L-Cystathionine + H2O <=> L-Homocysteine + Ammonia + Pyruvate (R01286, EC 4.4.1.13). Catalysed by cysteine-S-conjugate beta-lyase: metC_1 (IMCC3135_15405); cysteine-S-conjugate beta-lyase: patB (IMCC3135_32530).
(9) L-Homocysteine => L-Methionine. 5-Methyltetrahydrofolate + L-Homocysteine <=> Tetrahydrofolate + L-Methionine (R00946, EC 2.1.1.13). Catalysed by 5-methyltetrahydrofolate--homocysteine methyltransferase: acsE (IMCC3135_27680), yitJ_2 (IMCC3135_27725), metH_2 (IMCC3135_29740).

Shikimate pathway, phosphoenolpyruvate + erythrose-4P => chorismate (module M00022, complete in this genome)
(1) Phosphoenolpyruvate + D-Erythrose 4-phosphate => 2-Dehydro-3-deoxy-D-arabino-heptonate 7-phosphate. Phosphoenolpyruvate + D-Erythrose 4-phosphate + H2O <=> 2-Dehydro-3-deoxy-D-arabino-heptonate 7-phosphate + Orthophosphate (R01826, EC 2.5.1.54). Catalysed by 3-deoxy-7-phosphoheptulonate synthase: aroF (IMCC3135_22260), aroG_1 (IMCC3135_27835), aroG_2 (IMCC3135_29295).
(2) 2-Dehydro-3-deoxy-D-arabino-heptonate 7-phosphate => 3-Dehydroquinate. 2-Dehydro-3-deoxy-D-arabino-heptonate 7-phosphate <=> 3-Dehydroquinate + Orthophosphate (R03083, EC 4.2.3.4). Catalysed by 3-dehydroquinate synthase: aroB_1 (IMCC3135_05080), aroB_2 (IMCC3135_09500).
(3) 3-Dehydroquinate => 3-Dehydroshikimate. 3-Dehydroquinate <=> 3-Dehydroshikimate + H2O (R03084, EC 4.2.1.10). Catalysed by 3-dehydroquinate dehydratase II: aroQ (IMCC3135_06575).
(4) 3-Dehydroshikimate => Shikimate. Shikimate + NADP+ <=> 3-Dehydroshikimate + NADPH + H+ (R02413, EC 1.1.1.25). Catalysed by shikimate dehydrogenase: aroE (IMCC3135_06635).
(5) Shikimate => Shikimate 3-phosphate. ATP + Shikimate <=> ADP + Shikimate 3-phosphate (R02412, EC 2.7.1.71). Catalysed by shikimate kinase: aroK (IMCC3135_05085).
(6) Shikimate 3-phosphate => 5-O-(1-Carboxyvinyl)-3-phosphoshikimate. Phosphoenolpyruvate + Shikimate 3-phosphate <=> Orthophosphate + 5-O-(1-Carboxyvinyl)-3-phosphoshikimate (R03460, EC 2.5.1.19). Catalysed by 3-phosphoshikimate 1-carboxyvinyltransferase: aroA (IMCC3135_25715).
(7) 5-O-(1-Carboxyvinyl)-3-phosphoshikimate => Chorismate. 5-O-(1-Carboxyvinyl)-3-phosphoshikimate <=> Chorismate + Orthophosphate (R01714, EC 4.2.3.5). Catalysed by chorismate synthase: aroC (IMCC3135_26525).

Tryptophan biosynthesis, chorismate => tryptophan (module M00023, complete in this genome)
(1) Chorismate => Anthranilate. Chorismate + Ammonia <=> Anthranilate + Pyruvate + H2O (R00985, EC 4.1.3.27). Catalysed by anthranilate synthase component I: trpE (IMCC3135_07925); anthranilate synthase component II: trpG (IMCC3135_07930). Alternatively: Chorismate + L-Glutamine <=> Anthranilate + Pyruvate + L-Glutamate (R00986, EC 4.1.3.27). Catalysed by anthranilate synthase component I: trpE; anthranilate synthase component II: trpG.
(2) Anthranilate => N-(5-Phospho-D-ribosyl)anthranilate. N-(5-Phospho-D-ribosyl)anthranilate + Diphosphate <=> Anthranilate + 5-Phospho-alpha-D-ribose 1-diphosphate (R01073, EC 2.4.2.18). Catalysed by anthranilate phosphoribosyltransferase: trpD_2 (IMCC3135_07935).
(3) N-(5-Phospho-D-ribosyl)anthranilate <=> 1-(2-Carboxyphenylamino)-1-deoxy-D-ribulose 5-phosphate (R03509, EC 5.3.1.24). Catalysed by phosphoribosylanthranilate isomerase: trpF (IMCC3135_26395).
(4) 1-(2-Carboxyphenylamino)-1-deoxy-D-ribulose 5-phosphate => Indoleglycerol phosphate. 1-(2-Carboxyphenylamino)-1-deoxy-D-ribulose 5-phosphate <=> Indoleglycerol phosphate + CO2 + H2O (R03508, EC 4.1.1.48). Catalysed by indole-3-glycerol phosphate synthase: trpC (IMCC3135_07940).
(5) Indoleglycerol phosphate => L-Tryptophan. L-Serine + Indoleglycerol phosphate <=> L-Tryptophan + D-Glyceraldehyde 3-phosphate + H2O (R02722, EC 4.2.1.20). Catalysed by tryptophan synthase alpha chain: trpA (IMCC3135_26385); tryptophan synthase beta chain: trpB (IMCC3135_26390).

Ornithine biosynthesis, glutamate => ornithine (module M00028, complete in this genome)
(1) L-Glutamate => N-Acetyl-L-glutamate. Acetyl-CoA + L-Glutamate <=> CoA + N-Acetyl-L-glutamate (R00259, EC 2.3.1.1). Catalysed by glutamate N-acetyltransferase / amino-acid N-acetyltransferase: argJ (IMCC3135_29130); amino-acid N-acetyltransferase: argA (IMCC3135_11610).
(2) N-Acetyl-L-glutamate => N-Acetyl-L-glutamate 5-phosphate. ATP + N-Acetyl-L-glutamate <=> ADP + N-Acetyl-L-glutamate 5-phosphate (R02649, EC 2.7.2.8). Catalysed by acetylglutamate kinase: argB (IMCC3135_32950).
(3) N-Acetyl-L-glutamate 5-phosphate => N-Acetyl-L-glutamate 5-semialdehyde. N-Acetyl-L-glutamate 5-semialdehyde + Orthophosphate + NADP+ <=> N-Acetyl-L-glutamate 5-phosphate + NADPH + H+ (R03443, EC 1.2.1.38). Catalysed by N-acetyl-gamma-glutamyl-phosphate reductase: argC (IMCC3135_06120).
(4) N-Acetyl-L-glutamate 5-semialdehyde => N-Acetylornithine. N-Acetylornithine + 2-Oxoglutarate <=> N-Acetyl-L-glutamate 5-semialdehyde + L-Glutamate (R02283, EC 2.6.1.11). Catalysed by acetylornithine/N-succinyldiaminopimelate aminotransferase: argD.
(5) N-Acetylornithine => L-Ornithine. N-Acetylornithine + H2O <=> Acetate + L-Ornithine (R00669, EC 3.5.1.16). Catalysed by acetylornithine deacetylase: ylmB (IMCC3135_14940), argE_2 (IMCC3135_19200). Alternatively: N-Acetylornithine + L-Glutamate <=> L-Ornithine + N-Acetyl-L-glutamate (R02282, EC 2.3.1.35). Catalysed by glutamate N-acetyltransferase / amino-acid N-acetyltransferase: argJ.

Glycolysis, core module involving three-carbon compounds (module M00002, complete in this genome)
(1) Glycerone phosphate <=> D-Glyceraldehyde 3-phosphate. D-Glyceraldehyde 3-phosphate <=> Glycerone phosphate (R01015, EC 5.3.1.1). Catalysed by triosephosphate isomerase (TIM): tpiA (IMCC3135_11050).
(2) D-Glyceraldehyde 3-phosphate <=> 3-Phospho-D-glyceroyl phosphate. Reaction R01061 or R01063. No gene is listed for this step.
(3) 3-Phospho-D-glyceroyl phosphate <=> 3-Phospho-D-glycerate. ATP + 3-Phospho-D-glycerate <=> ADP + 3-Phospho-D-glyceroyl phosphate (R01512, EC 2.7.2.3). Catalysed by phosphoglycerate kinase: pgk (IMCC3135_07475).
(4) 3-Phospho-D-glycerate <=> 2-Phospho-D-glycerate. 2-Phospho-D-glycerate <=> 3-Phospho-D-glycerate (R01518, EC 5.4.2.12). Catalysed by 2,3-bisphosphoglycerate-independent phosphoglycerate mutase: gpmI (IMCC3135_32110).
(5) 2-Phospho-D-glycerate <=> Phosphoenolpyruvate. 2-Phospho-D-glycerate <=> Phosphoenolpyruvate + H2O (R00658, EC 4.2.1.11). Catalysed by enolase 1/2/3: eno_1 (IMCC3135_16665), eno_3 (IMCC3135_23800).
(6) Phosphoenolpyruvate => Pyruvate. ATP + Pyruvate <=> ADP + Phosphoenolpyruvate (R00200, EC 2.7.1.40). Catalysed by pyruvate kinase: ttuE (IMCC3135_14375).

Pentose phosphate pathway, non-oxidative phase, fructose-6P => ribose-5P (module M00007, complete in this genome)
(1) D-Fructose 6-phosphate + D-Glyceraldehyde 3-phosphate <=> D-Erythrose 4-phosphate + D-Xylulose 5-phosphate (R01067, EC 2.2.1.1). Catalysed by transketolase: tktA (IMCC3135_07465), tkt (IMCC3135_10805).
(2) D-Erythrose 4-phosphate + D-Fructose 6-phosphate <=> Sedoheptulose 7-phosphate + D-Glyceraldehyde 3-phosphate. Sedoheptulose 7-phosphate + D-Glyceraldehyde 3-phosphate <=> D-Erythrose 4-phosphate + D-Fructose 6-phosphate (R08575, EC 2.2.1.2). Catalysed by transaldolase: tal (IMCC3135_05855), talB (IMCC3135_19465).
(3) Sedoheptulose 7-phosphate + D-Glyceraldehyde 3-phosphate <=> D-Ribose 5-phosphate + D-Xylulose 5-phosphate (R01641, EC 2.2.1.1). Catalysed by transketolase: tktA, tkt.
(4) D-Xylulose 5-phosphate <=> D-Ribulose 5-phosphate. D-Ribulose 5-phosphate <=> D-Xylulose 5-phosphate (R01529, EC 5.1.3.1). Catalysed by ribulose-phosphate 3-epimerase: rpe (IMCC3135_04545).
(5) D-Ribulose 5-phosphate <=> D-Ribose 5-phosphate. D-Ribose 5-phosphate <=> D-Ribulose 5-phosphate (R01056, EC 5.3.1.6). Catalysed by ribose 5-phosphate isomerase A: rpiA (IMCC3135_29665).

Citrate cycle, first carbon oxidation, oxaloacetate => 2-oxoglutarate (module M00010, complete in this genome)
(1) Oxaloacetate + Acetyl-CoA => Citrate. Citrate + CoA <=> Acetyl-CoA + H2O + Oxaloacetate (R00351, EC 2.3.3.1). Catalysed by citrate synthase: aarA (IMCC3135_08265), gltA2 (IMCC3135_31985).
(2) Citrate => Isocitrate. Citrate <=> cis-Aconitate + H2O (R01325, EC 4.2.1.3). Catalysed by aconitate hydratase 2 / 2-methylisocitrate dehydratase: acnB_1 (IMCC3135_24600), acnB_2 (IMCC3135_28235); aconitate hydratase A / 2-methylisocitrate dehydratase: acn (IMCC3135_03765). Then: Isocitrate <=> cis-Aconitate + H2O (R01900, EC 4.2.1.3). Catalysed by aconitate hydratase 2 / 2-methylisocitrate dehydratase: acnB_1, acnB_2; aconitate hydratase A / 2-methylisocitrate dehydratase: acn. Alternatively: Citrate <=> Isocitrate (R01324, EC 4.2.1.3). Catalysed by aconitate hydratase 2 / 2-methylisocitrate dehydratase: acnB_1, acnB_2; aconitate hydratase A / 2-methylisocitrate dehydratase: acn.
(3) Isocitrate => 2-Oxoglutarate. Isocitrate + NADP+ <=> Oxalosuccinate + NADPH + H+ (R01899, EC 1.1.1.42). Catalysed by isocitrate dehydrogenase: icd_1 (IMCC3135_03335), icd_2 (IMCC3135_12190). Then: Oxalosuccinate <=> 2-Oxoglutarate + CO2 (R00268, EC 1.1.1.42). Catalysed by isocitrate dehydrogenase: icd_1, icd_2. Alternatively: Isocitrate + NADP+ <=> 2-Oxoglutarate + CO2 + NADPH + H+ (R00267, EC 1.1.1.42). Catalysed by isocitrate dehydrogenase: icd_1, icd_2. Alternatively: Isocitrate + NAD+ <=> 2-Oxoglutarate + CO2 + NADH + H+ (R00709, EC 1.1.1.41). Catalysed by isocitrate dehydrogenase (NAD+): icd_3 (IMCC3135_33170).

Proline biosynthesis, glutamate => proline (module M00015, complete in this genome)
(1) L-Glutamate => L-Glutamyl 5-phosphate. ATP + L-Glutamate <=> ADP + L-Glutamyl 5-phosphate (R00239, EC 2.7.2.11). Catalysed by glutamate 5-kinase: proB (IMCC3135_01660).
(2) L-Glutamyl 5-phosphate => L-Glutamate 5-semialdehyde. L-Glutamate 5-semialdehyde + Orthophosphate + NADP+ <=> L-Glutamyl 5-phosphate + NADPH + H+ (R03313, EC 1.2.1.41). Catalysed by glutamate-5-semialdehyde dehydrogenase: proA_2 (IMCC3135_30405).
(3) L-Glutamate 5-semialdehyde => (S)-1-Pyrroline-5-carboxylate. L-Glutamate 5-semialdehyde <=> (S)-1-Pyrroline-5-carboxylate + H2O (R03314). Non-enzymatic.
(4) (S)-1-Pyrroline-5-carboxylate => L-Proline. L-Proline + NADP+ <=> (S)-1-Pyrroline-5-carboxylate + NADPH + H+ (R01251, EC 1.5.1.2). Catalysed by pyrroline-5-carboxylate reductase: proC (IMCC3135_05850).

Arginine biosynthesis, ornithine => arginine (module M00844, complete in this genome)
(1) Carbamoyl phosphate + L-Ornithine => L-Citrulline. Carbamoyl phosphate + L-Ornithine <=> Orthophosphate + L-Citrulline (R01398, EC 2.1.3.3). Catalysed by ornithine carbamoyltransferase: argF_1 (IMCC3135_10910), argF_2 (IMCC3135_15490), argF_3 (IMCC3135_31875).
(2) L-Citrulline + L-Aspartate => N-(L-Arginino)succinate. ATP + L-Citrulline + L-Aspartate <=> AMP + Diphosphate + N-(L-Arginino)succinate (R01954, EC 6.3.4.5). Catalysed by argininosuccinate synthase: argG (IMCC3135_26930).
(3) N-(L-Arginino)succinate => L-Arginine + Fumarate. N-(L-Arginino)succinate <=> Fumarate + L-Arginine (R01086, EC 4.3.2.1). Catalysed by argininosuccinate lyase: argH_1 (IMCC3135_00050), argH_2 (IMCC3135_27165).

Cysteine biosynthesis, serine => cysteine (module M00021, complete in this genome)
(1) L-Serine => O-Acetyl-L-serine. L-Serine + Acetyl-CoA <=> O-Acetyl-L-serine + CoA (R00586, EC 2.3.1.30). Catalysed by serine O-acetyltransferase: cysE (IMCC3135_25640).
(2) O-Acetyl-L-serine + Hydrogen sulfide => L-Cysteine. O-Acetyl-L-serine + Hydrogen sulfide <=> L-Cysteine + Acetate (R00897, EC 2.5.1.47). Catalysed by cysteine synthase: dcsD (IMCC3135_14470).

Tyrosine biosynthesis, chorismate => HPP => tyrosine (module M00025, partly present)
(1) Chorismate <=> Prephenate (R01715, EC 5.4.99.5). Catalysed by chorismate mutase / prephenate dehydratase: pheA (IMCC3135_25835).
(2) Prephenate => 3-(4-Hydroxyphenyl)pyruvate. Prephenate + NAD+ <=> 3-(4-Hydroxyphenyl)pyruvate + CO2 + NADH + H+ (R01728, EC 1.3.1.12). Catalysed by prephenate dehydrogenase: tyrA (IMCC3135_25830).
(3) 3-(4-Hydroxyphenyl)pyruvate => L-Tyrosine. L-Tyrosine + 2-Oxoglutarate <=> 3-(4-Hydroxyphenyl)pyruvate + L-Glutamate (R00734, EC 2.6.1.1, 2.6.1.9). Catalysed by aspartate aminotransferase: IMCC3135_05675; aspartate aminotransferase: tyrB_1 (IMCC3135_09695), tyrB_2 (IMCC3135_21520); histidinol-phosphate aminotransferase: hisC_1, hisC_2.

Isoleucine biosynthesis, pyruvate => 2-oxobutanoate (module M00535, partly present)
(1) Pyruvate => (R)-2-Methylmalate. Reaction R07399. No gene is listed for this step.
(2) (R)-2-Methylmalate => 2-Methylmaleate. (R)-2-Methylmalate <=> 2-Methylmaleate + H2O (R03896, EC 4.2.1.35). Catalysed by 3-isopropylmalate/(R)-2-methylmalate dehydratase large subunit: leuC_1 (IMCC3135_09080), leuC_2 (IMCC3135_19280), leuC_3 (IMCC3135_26430); 3-isopropylmalate/(R)-2-methylmalate dehydratase small subunit: leuD_1 (IMCC3135_09075), leuD1_1 (IMCC3135_19275), leuD1_2 (IMCC3135_26425), leuD1_3 (IMCC3135_28480).
(3) 2-Methylmaleate => D-erythro-3-Methylmalate. 2-Methylmaleate + H2O <=> D-erythro-3-Methylmalate (R03898, EC 4.2.1.35). Catalysed by 3-isopropylmalate/(R)-2-methylmalate dehydratase large subunit: leuC_1, leuC_2, leuC_3; 3-isopropylmalate/(R)-2-methylmalate dehydratase small subunit: leuD_1, leuD1_1, leuD1_2, leuD1_3.
(4) D-erythro-3-Methylmalate => 2-Oxobutanoate. 2-Oxobutanoate + CO2 + NADH + H+ <=> D-erythro-3-Methylmalate + NAD+ (R00994, EC 1.1.1.85). Catalysed by 3-isopropylmalate dehydrogenase: leuB_1 (IMCC3135_02040), leuB_2 (IMCC3135_20400), leuB_3 (IMCC3135_20815), leuB_4 (IMCC3135_26415).

Further reactions
- N-Acetyl-L-citrulline => L-Citrulline. N-Acetyl-L-citrulline + H2O <=> Acetate + L-Citrulline (R09107, EC 3.5.1.16). Catalysed by acetylornithine deacetylase: ylmB, argE_2.
- L-Threonine => 2-Oxobutanoate. L-Threonine <=> 2-Oxobutanoate + Ammonia (R00996, EC 4.3.1.19). Catalysed by threonine dehydratase: tdcB_1 (IMCC3135_09895), ilvA (IMCC3135_29660), psdht_2 (IMCC3135_31735), tdcB_2 (IMCC3135_32365).
- L-Methionine => S-Adenosyl-L-methionine. Orthophosphate + Diphosphate + S-Adenosyl-L-methionine <=> ATP + L-Methionine + H2O (R00177, EC 2.5.1.6). Catalysed by S-adenosylmethionine synthetase: metK (IMCC3135_10205).
- S-Adenosyl-L-homocysteine => S-Ribosyl-L-homocysteine. S-Adenosyl-L-homocysteine + H2O <=> S-Ribosyl-L-homocysteine + Adenine (R00194, EC 3.2.2.9). Catalysed by adenosylhomocysteine nucleosidase: mtnN (IMCC3135_07425).
- L-Cystathionine => L-Cysteine. L-Cystathionine + H2O <=> L-Cysteine + Ammonia + 2-Oxobutanoate (R01001, EC 4.4.1.1). Catalysed by cystathionine gamma-lyase: metB (IMCC3135_27080).
- L-Arginine => L-Ornithine + Urea. L-Arginine + H2O <=> L-Ornithine + Urea (R00551, EC 3.5.3.1). Catalysed by arginase: gbuA_1 (IMCC3135_03705), arcA_2 (IMCC3135_33490).
- O-Phospho-L-homoserine => L-Threonine. O-Phospho-L-homoserine + H2O <=> L-Threonine + Orthophosphate (R01466, EC 4.2.3.1). Catalysed by threonine synthase: thrC (IMCC3135_25380).
- D-Fructose 1,6-bisphosphate <=> D-Glyceraldehyde 3-phosphate. D-Fructose 1,6-bisphosphate <=> Glycerone phosphate + D-Glyceraldehyde 3-phosphate (R01068, EC 4.1.2.13). Catalysed by fructose-bisphosphate aldolase, class I: IMCC3135_10800; fructose-bisphosphate aldolase, class II: fba_1 (IMCC3135_21430), fba_2 (IMCC3135_33865); fructose-bisphosphate aldolase, class I: fbaB (IMCC3135_07480).
- 3-Phosphonooxypyruvate <=> O-Phospho-L-serine. O-Phospho-L-serine + 2-Oxoglutarate <=> 3-Phosphonooxypyruvate + L-Glutamate (R04173, EC 2.6.1.52). Catalysed by phosphoserine aminotransferase: serC (IMCC3135_25840).
- Prephenate => Phenylpyruvate. Prephenate <=> Phenylpyruvate + H2O + CO2 (R01373, EC 4.2.1.51, 4.2.1.91). Catalysed by cyclohexadienyl dehydratase: pheC (IMCC3135_21515); chorismate mutase / prephenate dehydratase: pheA.
- Phenylpyruvate => L-Phenylalanine. L-Phenylalanine + 2-Oxoglutarate <=> Phenylpyruvate + L-Glutamate (R00694, EC 2.6.1.1, 2.6.1.9). Catalysed by aspartate aminotransferase: IMCC3135_05675; aspartate aminotransferase: tyrB_1, tyrB_2; histidinol-phosphate aminotransferase: hisC_1, hisC_2.
- L-Arogenate => L-Phenylalanine. L-Arogenate <=> L-Phenylalanine + H2O + CO2 (R00691, EC 4.2.1.51, 4.2.1.91). Catalysed by cyclohexadienyl dehydratase: pheC; chorismate mutase / prephenate dehydratase: pheA.
- D-Ribose 5-phosphate => 5-Phospho-alpha-D-ribose 1-diphosphate. ATP + D-Ribose 5-phosphate <=> AMP + 5-Phospho-alpha-D-ribose 1-diphosphate (R01049, EC 2.7.6.1). Catalysed by ribose-phosphate pyrophosphokinase: prs (IMCC3135_10700).
- Pyruvate => Oxaloacetate. ATP + Pyruvate + HCO3- <=> ADP + Orthophosphate + Oxaloacetate (R00344, EC 6.4.1.1). Catalysed by pyruvate carboxylase: cfiB (IMCC3135_13170).
- 3-Methyl-2-oxobutanoic acid => alpha-Isopropylmalate. alpha-Isopropylmalate + CoA <=> Acetyl-CoA + 3-Methyl-2-oxobutanoic acid + H2O (R01213, EC 2.3.3.13). Catalysed by 2-isopropylmalate synthase: leuA (IMCC3135_27745).
- alpha-Isopropylmalate => (2R,3S)-3-Isopropylmalate. (2R,3S)-3-Isopropylmalate <=> alpha-Isopropylmalate (R10170, EC 4.2.1.33). Catalysed by 3-isopropylmalate/(R)-2-methylmalate dehydratase large subunit: leuC_1, leuC_2, leuC_3; 3-isopropylmalate/(R)-2-methylmalate dehydratase small subunit: leuD_1, leuD1_1, leuD1_2, leuD1_3.
- (2R,3S)-3-Isopropylmalate => 4-Methyl-2-oxopentanoate. (2R,3S)-3-Isopropylmalate + NAD+ <=> 4-Methyl-2-oxopentanoate + CO2 + NADH + H+ (R10052, EC 1.1.1.85). Catalysed by 3-isopropylmalate dehydrogenase: leuB_1, leuB_2, leuB_3, leuB_4.
- L-Aspartate <=> Oxaloacetate. L-Aspartate + 2-Oxoglutarate <=> Oxaloacetate + L-Glutamate (R00355, EC 2.6.1.1). Catalysed by aspartate aminotransferase: IMCC3135_05675; aspartate aminotransferase: tyrB_1, tyrB_2.
- L-Aspartate => L-Asparagine. ATP + L-Aspartate + L-Glutamine + H2O <=> AMP + Diphosphate + L-Asparagine + L-Glutamate (R00578, EC 6.3.5.4). Catalysed by asparagine synthase (glutamine-hydrolysing): asnB_1 (IMCC3135_22105), asnB_2 (IMCC3135_22155), asnB_3 (IMCC3135_22160), asnB_4 (IMCC3135_23645).
- L-Glutamate => L-Glutamine. ATP + L-Glutamate + Ammonia <=> ADP + Orthophosphate + L-Glutamine (R00253, EC 6.3.1.2). Catalysed by glutamine synthetase: puuA_1 (IMCC3135_00665), puuA_3 (IMCC3135_08900), ipuC (IMCC3135_29805).
- L-Glutamine => L-Glutamate. 2 L-Glutamate + NADP+ <=> L-Glutamine + 2-Oxoglutarate + NADPH + H+ (R00114, EC 1.4.1.13). Catalysed by glutamate synthase (NADPH) large chain: gltB_1 (IMCC3135_05070); glutamate synthase (NADPH) small chain: gltD (IMCC3135_05140).
- L-Threonine <=> Glycine. L-Threonine <=> Glycine + Acetaldehyde (R00751, EC 4.1.2.48). Catalysed by threonine aldolase: ltaE (IMCC3135_32210).
- Glycine <=> L-Serine. 5,10-Methylenetetrahydrofolate + Glycine + H2O <=> Tetrahydrofolate + L-Serine (R00945, EC 2.1.2.1). Catalysed by glycine hydroxymethyltransferase: glyA2_1 (IMCC3135_12095), glyA2_2 (IMCC3135_23260).
- L-Serine => Pyruvate. L-Serine <=> Pyruvate + Ammonia (R00220, EC 4.3.1.17, 4.3.1.19). Catalysed by L-serine dehydratase: sdaA (IMCC3135_05790), sdaB (IMCC3135_30670); threonine dehydratase: tdcB_1, ilvA, psdht_2, tdcB_2.
- L-Ornithine => L-Proline. L-Ornithine <=> L-Proline + Ammonia (R00671, EC 4.3.1.12). Catalysed by ornithine cyclodeaminase: rapL (IMCC3135_33495).
- (S)-1-Pyrroline-5-carboxylate => L-Proline. L-Proline + NAD+ <=> (S)-1-Pyrroline-5-carboxylate + NADH + H+ (R01248, EC 1.5.1.2). Catalysed by pyrroline-5-carboxylate reductase: proC.
- O-Phospho-L-serine => L-Cysteine. O-Phospho-L-serine + Hydrogen sulfide <=> L-Cysteine + Orthophosphate (R07274, EC 2.5.1.47). Catalysed by cysteine synthase: dcsD.
- O-Acetyl-L-serine => S-Sulfo-L-cysteine. O-Acetyl-L-serine + Thiosulfate <=> S-Sulfo-L-cysteine + Acetate (R03132, EC 2.5.1.144). Catalysed by S-sulfo-L-cysteine synthase (O-acetyl-L-serine-dependent): cysM (IMCC3135_11790).
- L-Histidinol => L-Histidine. L-Histidinol + 2 NAD+ + H2O <=> L-Histidine + 2 NADH + 2 H+ (R01158, EC 1.1.1.23). Catalysed by histidinol dehydrogenase: hisD_1, hisD_2.
- L-Leucine <=> 4-Methyl-2-oxopentanoate. L-Leucine + 2-Oxoglutarate <=> 4-Methyl-2-oxopentanoate + L-Glutamate (R01090, EC 2.6.1.42). Catalysed by branched-chain amino acid aminotransferase: ilvE_1, ilvE_2, ilvK, ilvE_3.

Modules complete in this genome
- Valine/isoleucine biosynthesis, pyruvate => valine / 2-oxobutanoate => isoleucine (M00019)
- Cysteine biosynthesis, serine => cysteine (M00021)
- Shikimate pathway, phosphoenolpyruvate + erythrose-4P => chorismate (M00022)
- Tryptophan biosynthesis, chorismate => tryptophan (M00023)
- Histidine biosynthesis, PRPP => histidine (M00026)
- Ornithine biosynthesis, glutamate => ornithine (M00028)
- Citrate cycle, first carbon oxidation, oxaloacetate => 2-oxoglutarate (M00010)
- Glycolysis, core module involving three-carbon compounds (M00002)
- PRPP biosynthesis, ribose-5P => PRPP (M00005)
- Pentose phosphate pathway, non-oxidative phase, fructose-6P => ribose-5P (M00007)
- Proline biosynthesis, glutamate => proline (M00015)
- Lysine biosynthesis, succinyl-DAP pathway, aspartate => lysine (M00016)
- Methionine biosynthesis, aspartate => homoserine => methionine (M00017)
- Isoleucine biosynthesis, threonine => 2-oxobutanoate => isoleucine (M00570)
- Leucine biosynthesis, 2-oxoisovalerate => 2-oxoisocaproate (M00432)
- Arginine biosynthesis, ornithine => arginine (M00844)
